Degradation of flavonoids - Rhodoferax sp. AJA081-3
KEGG pathway rhoa00946
Organism: Rhodoferax sp. AJA081-3 (Prokaryotes > Bacteria > Betaproteobacteria > Rhodoferax)
Derived from the reference map by orthology, which does not show that the pathway is active here.
Class: Metabolism > Biosynthesis of other secondary metabolites

[Reactions]
  Daidzin => Daidzein. Daidzin + H2O <=> Daidzein + beta-D-Glucose (R13051, EC 3.2.1.21). Catalysed by beta-glucosidase: HZ993_09890, HZ993_23605.
  Genistin => Genistein. Genistin + H2O <=> Genistein + beta-D-Glucose (R13052, EC 3.2.1.21). Catalysed by beta-glucosidase: HZ993_09890, HZ993_23605.
  Isoquercitrin => Quercetin. Isoquercitrin + H2O <=> Quercetin + beta-D-Glucose (R13065, EC 3.2.1.21). Catalysed by beta-glucosidase: HZ993_09890, HZ993_23605.
  Naringenin 7-O-beta-D-glucoside => Naringenin. Naringenin 7-O-beta-D-glucoside + H2O <=> Naringenin + beta-D-Glucose (R13081, EC 3.2.1.21). Catalysed by beta-glucosidase: HZ993_09890, HZ993_23605.
